KBase model GCF_001275345.1: Pyruvate metabolism
Organism: Kocuria palustris
3 reactions and 3 genes.
The model file names no subsystems; reactions are grouped by the subsystem or pathway that their identifiers have in BiGG, VMH, KEGG or MetaCyc, so a group may be only a fragment of its pathway.

1. (S)-Malate:(acceptor) oxidoreductase (rxn00935_c0), EC 1.1.5.4
   FAD + H+ + L-Malate <=> Oxaloacetate + FADH2  (cytosol)
   Genes: KPaMU14_RS04325

2. (S)-Lactate:ferricytochrome-c 2-oxidoreductase (rxn00145_c0), EC 1.1.2.3
   2 Cytochrome c3+ + L-Lactate <=> Pyruvate + 2 H+ + 2 Cytochrome c2+  (cytosol)
   Genes: KPaMU14_RS12075 and KPaMU14_RS03770

3. phosphate:oxaloacetate carboxy-lyase (adding phosphate;phosphoenolpyruvate-forming) (rxn00251_c0), EC 4.1.1.31
   H2O + CO2 + Phosphoenolpyruvate => Phosphate + Oxaloacetate + H+  (cytosol)